Microbial metabolism in diverse environments - Francisella opportunistica
KEGG pathway foo01120
Organism: Francisella opportunistica (Prokaryotes > Bacteria > other Gammaproteobacteria > Francisella)
Genes are placed on KEGG's reference pathway by orthology. The organism may not use every step.
Class: Pathway map

## Pentose phosphate pathway, non-oxidative phase, fructose-6P => ribose-5P (module M00007, complete in this genome)
Step 1: D-Fructose 6-phosphate + D-Glyceraldehyde 3-phosphate <=> D-Erythrose 4-phosphate + D-Xylulose 5-phosphate (R01067, EC 2.2.1.1). Catalysed by transketolase: tkt (CGC45_02300).
Step 2: D-Erythrose 4-phosphate + D-Fructose 6-phosphate <=> Sedoheptulose 7-phosphate + D-Glyceraldehyde 3-phosphate. Sedoheptulose 7-phosphate + D-Glyceraldehyde 3-phosphate <=> D-Erythrose 4-phosphate + D-Fructose 6-phosphate (R08575, EC 2.2.1.2). Catalysed by transaldolase: tal (CGC45_04565).
Step 3: Sedoheptulose 7-phosphate + D-Glyceraldehyde 3-phosphate <=> D-Ribose 5-phosphate + D-Xylulose 5-phosphate (R01641, EC 2.2.1.1). Catalysed by transketolase: tkt.
Step 4: D-Xylulose 5-phosphate <=> D-Ribulose 5-phosphate. D-Ribulose 5-phosphate <=> D-Xylulose 5-phosphate (R01529, EC 5.1.3.1). Catalysed by ribulose-phosphate 3-epimerase: rpe (CGC45_03015).
Step 5: D-Ribulose 5-phosphate <=> D-Ribose 5-phosphate. D-Ribose 5-phosphate <=> D-Ribulose 5-phosphate (R01056, EC 5.3.1.6). Catalysed by ribose 5-phosphate isomerase A: CGC45_03260.

## Phosphate acetyltransferase-acetate kinase pathway, acetyl-CoA => acetate (module M00579, complete in this genome)
Step 1: Acetyl-CoA <=> Acetyl phosphate. Acetyl-CoA + Orthophosphate <=> CoA + Acetyl phosphate (R00230, EC 2.3.1.8). Catalysed by phosphate acetyltransferase: CGC45_00460.
Step 2: Acetyl phosphate <=> Acetate. ATP + Acetate <=> ADP + Acetyl phosphate (R00315, EC 2.7.2.1). Catalysed by acetate kinase: CGC45_00455.

## Reductive pentose phosphate cycle (Calvin cycle) (module M00165, partly present)
Step 1: CO2 + D-Ribulose 1,5-bisphosphate <=> 3-Phospho-D-glycerate. Reaction R00024. No gene is listed for this step.
Step 2: 3-Phospho-D-glycerate <=> 3-Phospho-D-glyceroyl phosphate. ATP + 3-Phospho-D-glycerate <=> ADP + 3-Phospho-D-glyceroyl phosphate (R01512, EC 2.7.2.3). Catalysed by phosphoglycerate kinase: pgk (CGC45_02310).
Step 3: 3-Phospho-D-glyceroyl phosphate <=> D-Glyceraldehyde 3-phosphate. D-Glyceraldehyde 3-phosphate + Orthophosphate + NAD+ <=> 3-Phospho-D-glyceroyl phosphate + NADH + H+ (R01061, EC 1.2.1.12). Catalysed by glyceraldehyde 3-phosphate dehydrogenase (phosphorylating): gap (CGC45_02305).
Step 4: D-Glyceraldehyde 3-phosphate <=> Glycerone phosphate (R01015, EC 5.3.1.1). Catalysed by triosephosphate isomerase (TIM): CGC45_08075.
Step 5: D-Glyceraldehyde 3-phosphate + Glycerone phosphate <=> D-Fructose 1,6-bisphosphate. D-Fructose 1,6-bisphosphate <=> Glycerone phosphate + D-Glyceraldehyde 3-phosphate (R01068, EC 4.1.2.13). Catalysed by fructose-bisphosphate aldolase, class II: CGC45_02320.
Step 6: D-Fructose 1,6-bisphosphate <=> D-Fructose 6-phosphate. D-Fructose 1,6-bisphosphate + H2O <=> D-Fructose 6-phosphate + Orthophosphate (R00762, EC 3.1.3.11). Catalysed by fructose-1,6-bisphosphatase II: glpX (CGC45_07430).
Step 7: D-Fructose 6-phosphate + D-Glyceraldehyde 3-phosphate <=> D-Erythrose 4-phosphate + D-Xylulose 5-phosphate. Reaction R01067 (tkt), as in step 1 of module M00007.
Step 8: D-Erythrose 4-phosphate + Glycerone phosphate <=> Sedoheptulose 1,7-bisphosphate. Sedoheptulose 1,7-bisphosphate <=> Glycerone phosphate + D-Erythrose 4-phosphate (R01829, EC 4.1.2.13). Catalysed by fructose-bisphosphate aldolase, class II: CGC45_02320.
Step 9: From the product of step 7: D-Erythrose 4-phosphate + D-Fructose 6-phosphate <=> Sedoheptulose 7-phosphate + D-Glyceraldehyde 3-phosphate. Reaction R08575 (tal), as in step 2 of module M00007.
Step 10: From the product of step 8: Sedoheptulose 1,7-bisphosphate <=> Sedoheptulose 7-phosphate. Reaction R01845. No gene is listed for this step.
Step 11: Sedoheptulose 7-phosphate + D-Glyceraldehyde 3-phosphate <=> D-Ribose 5-phosphate + D-Xylulose 5-phosphate. Reaction R01641 (tkt), as in step 3 of module M00007.
Step 12: D-Ribose 5-phosphate <=> D-Ribulose 5-phosphate. Reaction R01056 (CGC45_03260), as in step 5 of module M00007.
Step 13: From the product of step 11: D-Xylulose 5-phosphate <=> D-Ribulose 5-phosphate. Reaction R01529 (rpe), as in step 4 of module M00007.
Step 14: D-Ribulose 5-phosphate <=> D-Ribulose 1,5-bisphosphate. Reaction R01523. No gene is listed for this step.

## Reductive citrate cycle (Arnon-Buchanan cycle) (module M00173, partly present)
Step 1: Acetyl-CoA <=> Pyruvate. Reaction R01196 or R10866. No gene is listed for this step.
Step 2: Pyruvate <=> Phosphoenolpyruvate. ATP + Pyruvate + Orthophosphate <=> AMP + Phosphoenolpyruvate + Diphosphate (R00206, EC 2.7.9.1). Catalysed by pyruvate, orthophosphate dikinase: CGC45_00145.
Step 3: Phosphoenolpyruvate <=> Oxaloacetate. Reaction R00345. No gene is listed for this step.
Step 4: Oxaloacetate <=> (S)-Malate. (S)-Malate + NAD+ <=> Oxaloacetate + NADH + H+ (R00342, EC 1.1.1.37). Catalysed by malate dehydrogenase: mdh (CGC45_03715).
Step 5: (S)-Malate <=> Fumarate. (S)-Malate <=> Fumarate + H2O (R01082, EC 4.2.1.2). Catalysed by fumarate hydratase, class I: CGC45_07255; fumarate hydratase, class II: fumC (CGC45_01005).
Step 6: Fumarate <=> Succinate. Quinone + Succinate <=> Hydroquinone + Fumarate (R02164, EC 1.3.5.1). Catalysed by succinate dehydrogenase flavoprotein subunit: sdhA (CGC45_08105); succinate dehydrogenase iron-sulfur subunit: sdhB (CGC45_08100); succinate dehydrogenase cytochrome b subunit: sdhC (CGC45_08115); succinate dehydrogenase membrane anchor subunit: sdhD (CGC45_08110).
Step 7: Succinate <=> Succinyl-CoA. ATP + Succinate + CoA <=> ADP + Orthophosphate + Succinyl-CoA (R00405, EC 6.2.1.5). Catalysed by succinyl-CoA synthetase alpha subunit: CGC45_06065; succinyl-CoA synthetase beta subunit: CGC45_06070.
Step 8: Succinyl-CoA <=> 2-Oxoglutarate. Reaction R01197. No gene is listed for this step.
Step 9: 2-Oxoglutarate <=> Isocitrate. Isocitrate + NADP+ <=> 2-Oxoglutarate + CO2 + NADPH + H+ (R00267, EC 1.1.1.42). Catalysed by isocitrate dehydrogenase: CGC45_01720.
Step 10: Isocitrate <=> cis-Aconitate. Isocitrate <=> cis-Aconitate + H2O (R01900, EC 4.2.1.3). Catalysed by aconitate hydratase: acnA (CGC45_08020).
Step 11: cis-Aconitate <=> Citrate. Citrate <=> cis-Aconitate + H2O (R01325, EC 4.2.1.3). Catalysed by aconitate hydratase: acnA.
Step 12: Citrate <=> (3S)-Citryl-CoA. Reaction R01322. No gene is listed for this step.
Step 13: (3S)-Citryl-CoA <=> Oxaloacetate + Acetyl-CoA. Reaction R00354. No gene is listed for this step.

## Pentose phosphate pathway (Pentose phosphate cycle) (module M00004, partly present)
Step 1: beta-D-Glucose 6-phosphate <=> D-Glucono-1,5-lactone 6-phosphate. Reaction R02736 or R10907. No gene is listed for this step.
Step 2: D-Glucono-1,5-lactone 6-phosphate <=> 6-Phospho-D-gluconate. Reaction R02035. No gene is listed for this step.
Step 3: 6-Phospho-D-gluconate <=> D-Ribulose 5-phosphate. Reaction R01528 or R10221. No gene is listed for this step.
Step 4: D-Ribulose 5-phosphate <=> D-Xylulose 5-phosphate. Reaction R01529 (rpe), as in step 4 of module M00007.
Step 5: From the product of step 3: D-Ribulose 5-phosphate <=> D-Ribose 5-phosphate. Reaction R01056 (CGC45_03260), as in step 5 of module M00007.
Step 6: D-Ribose 5-phosphate + D-Xylulose 5-phosphate <=> Sedoheptulose 7-phosphate + D-Glyceraldehyde 3-phosphate. Reaction R01641 (tkt), as in step 3 of module M00007.
Step 7: Sedoheptulose 7-phosphate + D-Glyceraldehyde 3-phosphate <=> D-Erythrose 4-phosphate + D-Fructose 6-phosphate. Reaction R08575 (tal), as in step 2 of module M00007.
Step 8: D-Erythrose 4-phosphate + D-Xylulose 5-phosphate <=> D-Fructose 6-phosphate + D-Glyceraldehyde 3-phosphate. Reaction R01067 (tkt), as in step 1 of module M00007.
Step 9: D-Fructose 6-phosphate <=> alpha-D-Glucose 6-phosphate. alpha-D-Glucose 6-phosphate <=> D-Fructose 6-phosphate (R13199, EC 5.3.1.9). Catalysed by glucose-6-phosphate isomerase: CGC45_05865.
Step 10: alpha-D-Glucose 6-phosphate <=> beta-D-Glucose 6-phosphate (R02739, EC 5.3.1.9). Catalysed by glucose-6-phosphate isomerase: CGC45_05865.

## Further reactions
Acetyl-CoA <=> Malonyl-CoA. ATP + Acetyl-CoA + HCO3- <=> ADP + Orthophosphate + Malonyl-CoA (R00742, EC 6.4.1.2). Catalysed by acetyl-CoA carboxylase, biotin carboxylase subunit: accC (CGC45_06185); acetyl-CoA carboxylase carboxyl transferase subunit alpha: CGC45_01365; acetyl-CoA carboxylase carboxyl transferase subunit beta: CGC45_01235; acetyl-CoA carboxylase biotin carboxyl carrier protein: accB (CGC45_06190).
(S)-3-Hydroxybutanoyl-CoA <=> Acetoacetyl-CoA. (S)-3-Hydroxybutanoyl-CoA + NAD+ <=> Acetoacetyl-CoA + NADH + H+ (R01975, EC 1.1.1.35). Catalysed by 3-hydroxyacyl-CoA dehydrogenase: CGC45_01700.
Acetoacetyl-CoA <=> Acetyl-CoA. 2 Acetyl-CoA <=> CoA + Acetoacetyl-CoA (R00238, EC 2.3.1.16). Catalysed by acetyl-CoA acyltransferase: CGC45_01695.
Oxaloacetate + Acetyl-CoA <=> Citrate. Citrate + CoA <=> Acetyl-CoA + H2O + Oxaloacetate (R00351, EC 2.3.3.1). Catalysed by citrate synthase: CGC45_08120.
Isocitrate <=> Oxalosuccinate. Isocitrate + NADP+ <=> Oxalosuccinate + NADPH + H+ (R01899, EC 1.1.1.42). Catalysed by isocitrate dehydrogenase: CGC45_01720.
Oxalosuccinate <=> 2-Oxoglutarate. Oxalosuccinate <=> 2-Oxoglutarate + CO2 (R00268, EC 1.1.1.42). Catalysed by isocitrate dehydrogenase: CGC45_01720.
2-Oxoglutarate <=> L-Glutamate. L-Glutamate + NADP+ + H2O <=> 2-Oxoglutarate + Ammonia + NADPH + H+ (R00248, EC 1.4.1.4). Catalysed by glutamate dehydrogenase (NADP+): CGC45_07595.
5-Oxopentanoate <=> Glutarate. 5-Oxopentanoate + NAD+ + H2O <=> Glutarate + NADH + H+ (R02401, EC 1.2.1.20). Catalysed by succinate-semialdehyde dehydrogenase / glutarate-semialdehyde dehydrogenase: gabD (CGC45_00465).
L-2-Aminoadipate 6-semialdehyde <=> L-2-Aminoadipate (R13037). Catalysed by L-aminoadipate-semialdehyde dehydrogenase: CGC45_03790.
Glycine <=> L-Serine. 5,10-Methylenetetrahydrofolate + Glycine + H2O <=> Tetrahydrofolate + L-Serine (R00945, EC 2.1.2.1). Catalysed by glycine hydroxymethyltransferase: glyA (CGC45_02820).
2-Phospho-D-glycerate <=> Phosphoenolpyruvate. 2-Phospho-D-glycerate <=> Phosphoenolpyruvate + H2O (R00658, EC 4.2.1.11). Catalysed by enolase 1/2/3: CGC45_02700.
3-Oxoadipyl-CoA <=> Succinyl-CoA. Succinyl-CoA + Acetyl-CoA <=> CoA + 3-Oxoadipyl-CoA (R00829, EC 2.3.1.16). Catalysed by acetyl-CoA acyltransferase: CGC45_01695.
Acetate <=> Acetyl-CoA. ATP + Acetate + CoA <=> AMP + Diphosphate + Acetyl-CoA (R00235, EC 6.2.1.1). Catalysed by acetyl-CoA synthetase: acs (CGC45_04975).
10-Formyltetrahydrofolate <=> 5,10-Methenyltetrahydrofolate. 5,10-Methenyltetrahydrofolate + H2O <=> 10-Formyltetrahydrofolate + H+ (R01655, EC 3.5.4.9). Catalysed by methylenetetrahydrofolate dehydrogenase (NADP+) / methenyltetrahydrofolate cyclohydrolase: CGC45_06935.
5,10-Methenyltetrahydrofolate <=> 5,10-Methylenetetrahydrofolate. 5,10-Methylenetetrahydrofolate + NADP+ <=> 5,10-Methenyltetrahydrofolate + NADPH (R01220, EC 1.5.1.5). Catalysed by methylenetetrahydrofolate dehydrogenase (NADP+) / methenyltetrahydrofolate cyclohydrolase: CGC45_06935.
L-Lysine <=> Cadaverine. L-Lysine <=> Cadaverine + CO2 (R00462, EC 4.1.1.18). Catalysed by lysine decarboxylase: CGC45_06490.
(2R)-3-Sulfolactate <=> 3-Sulfopyruvate. (2R)-3-Sulfolactate + NAD+ <=> 3-Sulfopyruvate + NADH + H+ (R07136, EC 1.1.1.37). Catalysed by malate dehydrogenase: mdh.
L-Aspartate <=> 4-Phospho-L-aspartate. ATP + L-Aspartate <=> ADP + 4-Phospho-L-aspartate (R00480, EC 2.7.2.4). Catalysed by bifunctional aspartokinase / homoserine dehydrogenase 1: CGC45_06380.
4-Phospho-L-aspartate <=> L-Aspartate 4-semialdehyde. L-Aspartate 4-semialdehyde + Orthophosphate + NADP+ <=> 4-Phospho-L-aspartate + NADPH + H+ (R02291, EC 1.2.1.11). Catalysed by aspartate-semialdehyde dehydrogenase: asd (CGC45_06385).
Oxaloacetate <=> Phosphoenolpyruvate. ATP + Oxaloacetate <=> ADP + Phosphoenolpyruvate + CO2 (R00341, EC 4.1.1.49). Catalysed by phosphoenolpyruvate carboxykinase (ATP): CGC45_06305.
Sulfate <=> Adenylyl sulfate. ATP + Sulfate <=> Diphosphate + Adenylyl sulfate (R00529, EC 2.7.7.4). Catalysed by sulfate adenylyltransferase subunit 1: CGC45_04855; sulfate adenylyltransferase subunit 2: CGC45_04865.
Adenylyl sulfate <=> 3'-Phosphoadenylyl sulfate. ATP + Adenylyl sulfate <=> ADP + 3'-Phosphoadenylyl sulfate (R00509, EC 2.7.1.25). Catalysed by adenylylsulfate kinase: cysC (CGC45_04850).
(Z)-But-2-ene-1,2,3-tricarboxylate <=> (2S,3R)-3-Hydroxybutane-1,2,3-tricarboxylate. (2S,3R)-3-Hydroxybutane-1,2,3-tricarboxylate <=> (Z)-But-2-ene-1,2,3-tricarboxylate + H2O (R04425, EC 4.2.1.99). Catalysed by aconitate hydratase A / 2-methylisocitrate dehydratase: acnA.
Pyruvate <=> Phosphoenolpyruvate. ATP + Pyruvate <=> ADP + Phosphoenolpyruvate (R00200, EC 2.7.1.40). Catalysed by pyruvate kinase: pyk (CGC45_02315).
Pyruvate <=> Acetyl-CoA. Pyruvate + CoA + NAD+ <=> Acetyl-CoA + CO2 + NADH + H+ (R00209, EC 1.2.1.104). Catalysed by pyruvate dehydrogenase E1 component: aceE (CGC45_01445); dihydrolipoyl dehydrogenase: lpdA (CGC45_01455); pyruvate dehydrogenase E2 component (dihydrolipoyllysine-residue acetyltransferase): aceF (CGC45_01450).
Succinate semialdehyde <=> Succinate. Succinate semialdehyde + NAD+ + H2O <=> Succinate + NADH + H+ (R00713, EC 1.2.1.16). Catalysed by succinate-semialdehyde dehydrogenase / glutarate-semialdehyde dehydrogenase: gabD.
Succinate semialdehyde <=> Succinate. Succinate semialdehyde + NADP+ + H2O <=> Succinate + NADPH + H+ (R00714, EC 1.2.1.16, 1.2.1.79). Catalysed by succinate-semialdehyde dehydrogenase / glutarate-semialdehyde dehydrogenase: gabD.
2-Oxoglutarate <=> Succinyl-CoA. 2-Oxoglutarate + CoA + NAD+ <=> Succinyl-CoA + CO2 + NADH + H+ (R08549, EC 1.2.1.105). Catalysed by 2-oxoglutarate dehydrogenase E1 component: CGC45_08095; dihydrolipoyl dehydrogenase: lpdA; 2-oxoglutarate dehydrogenase E2 component (dihydrolipoamide succinyltransferase): CGC45_08090.
L-Glutamate <=> L-Glutamyl-tRNA(Glu). tRNA(Glu) + L-Glutamate + ATP <=> L-Glutamyl-tRNA(Glu) + Diphosphate + AMP (R05578, EC 6.1.1.17). Catalysed by glutamyl-tRNA synthetase: CGC45_01010.
L-Glutamyl-tRNA(Glu) <=> (S)-4-Amino-5-oxopentanoate. L-Glutamyl-tRNA(Glu) + NADPH + H+ <=> (S)-4-Amino-5-oxopentanoate + tRNA(Glu) + NADP+ (R04109, EC 1.2.1.70). Catalysed by glutamyl-tRNA reductase: CGC45_07670.
(S)-4-Amino-5-oxopentanoate <=> 5-Aminolevulinate. 5-Aminolevulinate <=> (S)-4-Amino-5-oxopentanoate (R02272, EC 5.4.3.8). Catalysed by glutamate-1-semialdehyde 2,1-aminomutase: hemL (CGC45_04210).
5-Aminolevulinate <=> Porphobilinogen. 2 5-Aminolevulinate <=> Porphobilinogen + 2 H2O (R00036, EC 4.2.1.24). Catalysed by porphobilinogen synthase: CGC45_06235.
Porphobilinogen <=> Hydroxymethylbilane. 4 Porphobilinogen + H2O <=> Hydroxymethylbilane + 4 Ammonia (R00084, EC 2.5.1.61). Catalysed by hydroxymethylbilane synthase: CGC45_00500.
Hydroxymethylbilane <=> Uroporphyrinogen III. Hydroxymethylbilane <=> Uroporphyrinogen III + H2O (R03165, EC 4.2.1.75). Catalysed by uroporphyrinogen-III synthase: CGC45_02085.
3-Phospho-D-glycerate <=> 3-Phosphonooxypyruvate. 3-Phospho-D-glycerate + NAD+ <=> 3-Phosphonooxypyruvate + NADH + H+ (R01513, EC 1.1.1.95). Catalysed by D-3-phosphoglycerate dehydrogenase / 2-oxoglutarate reductase: CGC45_02870.
D-Ribose 5-phosphate <=> 5-Phospho-alpha-D-ribose 1-diphosphate. ATP + D-Ribose 5-phosphate <=> AMP + 5-Phospho-alpha-D-ribose 1-diphosphate (R01049, EC 2.7.6.1). Catalysed by ribose-phosphate pyrophosphokinase: CGC45_05170.
L-Serine <=> 5,10-Methylenetetrahydromethanopterin. L-Serine + 5,6,7,8-Tetrahydromethanopterin <=> 5,10-Methylenetetrahydromethanopterin + Glycine + H2O (R09099, EC 2.1.2.1). Catalysed by glycine hydroxymethyltransferase: glyA.
2-Phospho-D-glycerate <=> 3-Phospho-D-glycerate (R01518, EC 5.4.2.12). Catalysed by 2,3-bisphosphoglycerate-independent phosphoglycerate mutase: CGC45_05935.
alpha-D-Glucose 6-phosphate <=> beta-D-Fructose 6-phosphate (R02740, EC 5.3.1.9). Catalysed by glucose-6-phosphate isomerase: CGC45_05865.
S-(Hydroxymethyl)glutathione <=> S-Formylglutathione. S-(Hydroxymethyl)glutathione + NAD+ <=> S-Formylglutathione + NADH + H+ (R06983, EC 1.1.1.284). Catalysed by S-(hydroxymethyl)glutathione dehydrogenase / alcohol dehydrogenase: CGC45_06970.
3-Hydroxypimeloyl-CoA <=> 3-Oxopimeloyl-CoA. 3-Hydroxypimeloyl-CoA + NAD+ <=> 3-Oxopimeloyl-CoA + NADH + H+ (R05305, EC 1.1.1.35). Catalysed by 3-hydroxyacyl-CoA dehydrogenase: CGC45_01700.
3-Oxopimeloyl-CoA <=> Glutaryl-CoA. 3-Oxopimeloyl-CoA + CoA <=> Glutaryl-CoA + Acetyl-CoA (R05586, EC 2.3.1.16). Catalysed by acetyl-CoA acyltransferase: CGC45_01695.
Ammonia <=> L-Glutamine. ATP + L-Glutamate + Ammonia <=> ADP + Orthophosphate + L-Glutamine (R00253, EC 6.3.1.2). Catalysed by glutamine synthetase: CGC45_00725.
S-Sulfanylglutathione <=> Sulfite. S-Sulfanylglutathione + Oxygen + H2O <=> Glutathione + Sulfite (R08678, EC 1.13.11.18). Catalysed by sulfur dioxygenase: CGC45_02025.
Thiosulfate <=> Sulfite. Thiosulfate + Cyanide ion <=> Sulfite + Thiocyanate (R01931, EC 2.8.1.1). Catalysed by thiosulfate/3-mercaptopyruvate sulfurtransferase: CGC45_00430.
D-Glucose 1-phosphate <=> UDP-glucose. UTP + D-Glucose 1-phosphate <=> Diphosphate + UDP-glucose (R00289, EC 2.7.7.9). Catalysed by UTP--glucose-1-phosphate uridylyltransferase: galU (CGC45_04980).
O-Phospho-L-serine <=> L-Serine. O-Phospho-L-serine + H2O <=> L-Serine + Orthophosphate (R00582, EC 3.1.3.3). Catalysed by phosphoserine phosphatase: CGC45_05760.
(R)-Lactate <=> Pyruvate. (R)-Lactate + NAD+ <=> Pyruvate + NADH + H+ (R00704, EC 1.1.1.28). Catalysed by D-lactate dehydrogenase: CGC45_08705.
Ethanol <=> Acetaldehyde. Ethanol + NAD+ <=> Acetaldehyde + NADH + H+ (R00754, EC 1.1.1.1). Catalysed by S-(hydroxymethyl)glutathione dehydrogenase / alcohol dehydrogenase: CGC45_06970; alcohol dehydrogenase, propanol-preferring: CGC45_04635.
D-Fructose 1-phosphate <=> Glycerone phosphate. D-Fructose 1-phosphate <=> Glycerone phosphate + D-Glyceraldehyde (R02568, EC 4.1.2.13). Catalysed by fructose-bisphosphate aldolase, class II: CGC45_02320.
alpha-D-Glucose <=> beta-D-Glucose (R01602, EC 5.1.3.3). Catalysed by aldose 1-epimerase: CGC45_05405.
beta-D-Glucose <=> beta-D-Glucose 6-phosphate. ATP + beta-D-Glucose <=> ADP + beta-D-Glucose 6-phosphate (R01600, EC 2.7.1.2). Catalysed by glucokinase: glk (CGC45_06740); glucokinase: CGC45_02670, CGC45_02675.
alpha-D-Glucose <=> alpha-D-Glucose 6-phosphate. ATP + alpha-D-Glucose <=> ADP + alpha-D-Glucose 6-phosphate (R01786, EC 2.7.1.2). Catalysed by glucokinase: glk; glucokinase: CGC45_02670, CGC45_02675.
D-Glucose 1-phosphate <=> alpha-D-Glucose 6-phosphate (R00959, EC 5.4.2.2). Catalysed by phosphoglucomutase: CGC45_06435.
L-Homoserine <=> O-Phospho-L-homoserine. ATP + L-Homoserine <=> ADP + O-Phospho-L-homoserine (R01771, EC 2.7.1.39). Catalysed by homoserine kinase: CGC45_06375.
O-Phospho-L-homoserine <=> L-Threonine. O-Phospho-L-homoserine + H2O <=> L-Threonine + Orthophosphate (R01466, EC 4.2.3.1). Catalysed by threonine synthase: CGC45_06370.
L-Homoserine <=> L-Aspartate 4-semialdehyde. L-Homoserine + NAD+ <=> L-Aspartate 4-semialdehyde + NADH + H+ (R01773, EC 1.1.1.3). Catalysed by bifunctional aspartokinase / homoserine dehydrogenase 1: CGC45_06380.
L-Homoserine <=> L-Aspartate 4-semialdehyde. L-Homoserine + NADP+ <=> L-Aspartate 4-semialdehyde + NADPH + H+ (R01775, EC 1.1.1.3). Catalysed by bifunctional aspartokinase / homoserine dehydrogenase 1: CGC45_06380.
meso-2,6-Diaminoheptanedioate <=> L-Lysine. meso-2,6-Diaminoheptanedioate <=> L-Lysine + CO2 (R00451, EC 4.1.1.20). Catalysed by diaminopimelate decarboxylase: lysA (CGC45_07585).
7-Methyl-3-oxo-6-octenoyl-CoA <=> 5-Methylhex-4-enoyl-CoA + Acetyl-CoA. 7-Methyl-3-oxo-6-octenoyl-CoA + CoA <=> 5-Methylhex-4-enoyl-CoA + Acetyl-CoA (R08091, EC 2.3.1.16). Catalysed by acetyl-CoA acyltransferase: CGC45_01695.
5-Methyl-3-oxo-4-hexenoyl-CoA <=> 3-Methylcrotonyl-CoA. 5-Methyl-3-oxo-4-hexenoyl-CoA + CoA <=> 3-Methylcrotonyl-CoA + Acetyl-CoA (R08095, EC 2.3.1.16). Catalysed by acetyl-CoA acyltransferase: CGC45_01695.
O-Phospho-L-serine <=> 3-Phosphonooxypyruvate. O-Phospho-L-serine + 2-Oxoglutarate <=> 3-Phosphonooxypyruvate + L-Glutamate (R04173, EC 2.6.1.52). Catalysed by phosphoserine aminotransferase: CGC45_03830.
trans-3-Chloro-2-propene-1-ol <=> trans-3-Chloroallyl aldehyde. trans-3-Chloro-2-propene-1-ol + NAD+ <=> trans-3-Chloroallyl aldehyde + NADH + H+ (R05233, EC 1.1.1.1). Catalysed by S-(hydroxymethyl)glutathione dehydrogenase / alcohol dehydrogenase: CGC45_06970; alcohol dehydrogenase, propanol-preferring: CGC45_04635.
cis-3-Chloro-2-propene-1-ol <=> cis-3-Chloroallyl aldehyde. cis-3-Chloro-2-propene-1-ol + NAD+ <=> cis-3-Chloroallyl aldehyde + NADH + H+ (R05234, EC 1.1.1.1). Catalysed by S-(hydroxymethyl)glutathione dehydrogenase / alcohol dehydrogenase: CGC45_06970; alcohol dehydrogenase, propanol-preferring: CGC45_04635.
Benzoylacetyl-CoA <=> Benzoyl-CoA. Benzoylacetyl-CoA + CoA <=> Benzoyl-CoA + Acetyl-CoA (R05506, EC 2.3.1.16). Catalysed by acetyl-CoA acyltransferase: CGC45_01695.
1-Hydroxymethylnaphthalene <=> 1-Naphthaldehyde. 1-Hydroxymethylnaphthalene + NAD+ <=> 1-Naphthaldehyde + NADH + H+ (R06917, EC 1.1.1.1). Catalysed by S-(hydroxymethyl)glutathione dehydrogenase / alcohol dehydrogenase: CGC45_06970; alcohol dehydrogenase, propanol-preferring: CGC45_04635.
(2-Naphthyl)methanol <=> 2-Naphthaldehyde. (2-Naphthyl)methanol + NAD+ <=> 2-Naphthaldehyde + NADH + H+ (R06927, EC 1.1.1.1). Catalysed by S-(hydroxymethyl)glutathione dehydrogenase / alcohol dehydrogenase: CGC45_06970; alcohol dehydrogenase, propanol-preferring: CGC45_04635.
3,24-Dioxocholest-4-en-26-oyl-CoA <=> 3-Oxochol-4-en-24-oyl-CoA. 3,24-Dioxocholest-4-en-26-oyl-CoA + CoA <=> 3-Oxochol-4-en-24-oyl-CoA + Propanoyl-CoA (R13467, EC 2.3.1.16). Catalysed by acetyl-CoA acyltransferase: CGC45_01695.
3,22-Dioxochol-4-en-24-oyl-CoA <=> 3-Oxopregnene-20-carboxyl-CoA. 3,22-Dioxochol-4-en-24-oyl-CoA + CoA <=> 3-Oxopregnene-20-carboxyl-CoA + Acetyl-CoA (R13471, EC 2.3.1.16). Catalysed by acetyl-CoA acyltransferase: CGC45_01695.
3-[(3aS,4S,5R,7aS)-5-Hydroxy-7a-methyl-1-oxooctahydro-1H-inden-4-yl]-3-oxopropanoyl-CoA <=> (3aS,4S,5R,7aS)-5-Hydroxy-7a-methyl-1-oxooctahydro-1H-indene-4-carboxyl-CoA + Acetyl-CoA. 3-[(3aS,4S,5R,7aS)-5-Hydroxy-7a-methyl-1-oxooctahydro-1H-inden-4-yl]-3-oxopropanoyl-CoA + CoA <=> (3aS,4S,5R,7aS)-5-Hydroxy-7a-methyl-1-oxooctahydro-1H-indene-4-carboxyl-CoA + Acetyl-CoA (R13479, EC 2.3.1.16). Catalysed by acetyl-CoA acyltransferase: CGC45_01695.
9-Carboxy-6-methyl-3,7-dioxononanoyl-CoA <=> 7-Carboxy-4-methyl-5-oxoheptanoyl-CoA. 9-Carboxy-6-methyl-3,7-dioxononanoyl-CoA + CoA <=> 7-Carboxy-4-methyl-5-oxoheptanoyl-CoA + Acetyl-CoA (R13483, EC 2.3.1.16). Catalysed by acetyl-CoA acyltransferase: CGC45_01695.

## Modules complete in this genome
Pentose phosphate pathway, non-oxidative phase, fructose-6P => ribose-5P (M00007)
Phosphate acetyltransferase-acetate kinase pathway, acetyl-CoA => acetate (M00579)
